Model Exported from COBRA Toolbox (emilpaulitz/PCM): MetaCyc:vitamin E biosynthesis (tocopherols)
Organism: an organism or community that the file does not name
6 reactions and 4 genes.

1. S-adenosyl-L-methionine:2-methyl-6-phytyl-1,4-benzoquinol C3-methyltransferase (R07501), EC 2.1.1.295
   S-Adenosylmethionine + 2-Methyl-6-phytylquinol ⇌ Adenosylhomocysteine + H+, proton + 2,3-Dimethyl-5-phytylquinol  (chloroplast)
   Genes: IHE45_15G062000

2. gamma-tocopherol lyase (decyclizing) (R07502), EC 5.5.1.24
   2,3-Dimethyl-5-phytylquinol ⇌ gamma-Tocopherol  (chloroplast)
   Genes: IHE45_17G078800

3. S-adenosyl-L-methionine:gamma-tocopherol 5-O-methyltransferase (R07236), EC 2.1.1.95
   S-Adenosylmethionine + gamma-Tocopherol → Adenosylhomocysteine + H+, proton + alpha-Tocopherol  (chloroplast)
   Genes: IHE45_04G151300
   Note: Imported from aragem model, gpr from Uniprot

4. delta-tocopherol lyase (decyclizing) (R07503), EC 5.5.1.24
   2-Methyl-6-phytylquinol ⇌ delta-Tocopherol  (chloroplast)
   Genes: IHE45_17G078800

5. S-adenosyl-L-methionine:delta-tocopherol 5-O-methyltransferase (R07504), EC 2.1.1.95
   S-Adenosylmethionine + delta-Tocopherol → Adenosylhomocysteine + H+, proton + beta-Tocopherol  (chloroplast)
   Genes: IHE45_04G151300
   Note: Imported from aragem model, gpr from Uniprot

6. 4-hydroxyphenylpyruvate:oxygen oxidoreductase (hydroxylating,decarboxylating); 1.13.11.27 (R02521)
   O2, oxygen + 3-(4-Hydroxyphenyl)pyruvate → CO2, carbon dioxide + Homogentisate  (chloroplast)
   Genes: AT1G06570

Genes: IHE45_04G151300, IHE45_15G062000, IHE45_17G078800, AT1G06570